# Riboflavin metabolism - Hyphomicrobium denitrificans 1NES1
KEGG pathway hdt00740
Organism: Hyphomicrobium denitrificans 1NES1 (Prokaryotes > Bacteria > Alphaproteobacteria > Hyphomicrobium)
Projected from a reference pathway through KEGG orthologs, so not all of it need apply to this organism.
Only part of this genome's gene assignments is listed here.
Class: Metabolism > Metabolism of cofactors and vitamins

## Riboflavin biosynthesis, plants and bacteria, GTP => riboflavin/FMN/FAD (module M00125, partly present)
Step 1: GTP => 2,5-Diamino-6-(5-phospho-D-ribosylamino)pyrimidin-4(3H)-one. GTP + 4 H2O <=> Formate + 2,5-Diamino-6-(5-phospho-D-ribosylamino)pyrimidin-4(3H)-one + 2 Orthophosphate (R00425, EC 3.5.4.25). Catalysed by GTP cyclohydrolase II: HYPDE_31688; 3,4-dihydroxy 2-butanone 4-phosphate synthase / GTP cyclohydrolase II: HYPDE_32988.
Step 2: 2,5-Diamino-6-(5-phospho-D-ribosylamino)pyrimidin-4(3H)-one => 5-Amino-6-(5'-phosphoribosylamino)uracil. 2,5-Diamino-6-(5-phospho-D-ribosylamino)pyrimidin-4(3H)-one + H2O <=> 5-Amino-6-(5'-phosphoribosylamino)uracil + Ammonia (R03459, EC 3.5.4.26). Catalysed by diaminohydroxyphosphoribosylaminopyrimidine deaminase / 5-amino-6-(5-phosphoribosylamino)uracil reductase: HYPDE_32998.
Step 3: 5-Amino-6-(5'-phosphoribosylamino)uracil => 5-Amino-6-(5'-phospho-D-ribitylamino)uracil. 5-Amino-6-(5'-phospho-D-ribitylamino)uracil + NADP+ <=> 5-Amino-6-(5'-phosphoribosylamino)uracil + NADPH + H+ (R03458, EC 1.1.1.193). Catalysed by diaminohydroxyphosphoribosylaminopyrimidine deaminase / 5-amino-6-(5-phosphoribosylamino)uracil reductase: HYPDE_32998.
Step 4: 5-Amino-6-(5'-phospho-D-ribitylamino)uracil => 5-Amino-6-(1-D-ribitylamino)uracil. Reaction R07280.
Step 5: New starting compound: D-Ribulose 5-phosphate => L-3,4-Dihydroxybutan-2-one 4-phosphate. D-Ribulose 5-phosphate <=> L-3,4-Dihydroxybutan-2-one 4-phosphate + Formate (R07281, EC 4.1.99.12). Catalysed by 3,4-dihydroxy 2-butanone 4-phosphate synthase / GTP cyclohydrolase II: HYPDE_32988.
Step 6: 5-Amino-6-(1-D-ribitylamino)uracil + L-3,4-Dihydroxybutan-2-one 4-phosphate => 6,7-Dimethyl-8-(D-ribityl)lumazine. 5-Amino-6-(1-D-ribitylamino)uracil + L-3,4-Dihydroxybutan-2-one 4-phosphate <=> 6,7-Dimethyl-8-(D-ribityl)lumazine + 2 H2O + Orthophosphate (R04457, EC 2.5.1.78). Catalysed by 6,7-dimethyl-8-ribityllumazine synthase: HYPDE_32983.
Step 7: 6,7-Dimethyl-8-(D-ribityl)lumazine => Riboflavin. 2 6,7-Dimethyl-8-(D-ribityl)lumazine <=> Riboflavin + 5-Amino-6-(1-D-ribitylamino)uracil (R00066, EC 2.5.1.9). Catalysed by riboflavin synthase: HYPDE_32993.
Step 8: Riboflavin => FMN. ATP + Riboflavin <=> ADP + FMN (R00549, EC 2.7.1.26). Catalysed by riboflavin kinase / FMN adenylyltransferase: HYPDE_36628.
Step 9: FMN => FAD. ATP + FMN <=> Diphosphate + FAD (R00161, EC 2.7.7.2). Catalysed by riboflavin kinase / FMN adenylyltransferase: HYPDE_36628.

## Further reactions
- Reduced FMN => Dimethylbenzimidazole. Reduced FMN + Oxygen <=> Dimethylbenzimidazole + D-Erythrose 4-phosphate + H2O (R09083, EC 1.13.11.79). Catalysed by 5,6-dimethylbenzimidazole synthase: HYPDE_34838.
- Dimethylallyl phosphate + Reduced FMN => Prenylated FMNH2. Dimethylallyl phosphate + Reduced FMN <=> Prenylated FMNH2 + Orthophosphate (R11225, EC 2.5.1.129). Catalysed by flavin prenyltransferase: HYPDE_25393.
